One subsystem of Path2Models BMID000000141037, a genome-scale metabolic model of Acidothermus cellulolyticus (strain ATCC 43068 / 11B): 1 reaction and 1 gene.
The model assigns no subsystems; reactions are grouped by the KEGG pathway of their KEGG reaction, so a group may be only a fragment of its pathway. Arrows are two-way because the pipeline did not curate directions.

1. sedoheptulose-7-phosphate:D-glyceraldehyde-3-phosphate glycolaldehydetransferase, EC 2.2.1.-, 2.2.1.1
   sedoheptulose 7-phosphate(2-) + 1-deoxy-1-imino-D-erythrose 4-phosphate <-> 3-amino-3-deoxy-D-fructose 6-phosphate + D-ribose 5-phosphate  (intracellular)
   Genes: Acel_1127
   KEGG R06590

Subsystem: Biosynthesis of ansamycins